# Metabolic pathways - Maridesulfovibrio salexigens (part 5 of 6)
KEGG pathway dsa01100
Organism: Maridesulfovibrio salexigens (Prokaryotes > Bacteria > Thermodesulfobacteriota > Maridesulfovibrio)
Projected from a reference pathway through KEGG orthologs, so not all of it need apply to this organism.

[Further reactions]
- UDP-N-acetyl-D-galactosamine <=> UDP-N-acetyl-D-galactosaminuronic acid. UDP-N-acetyl-D-galactosamine + 2 NAD+ + H2O <=> UDP-N-acetyl-D-galactosaminuronic acid + 2 NADH + 2 H+ (R06894, EC 1.1.1.-). Catalysed by UDP-N-acetyl-D-glucosamine/UDP-N-acetyl-D-galactosamine dehydrogenase: Desal_0761.
- O-Phospho-L-serine <=> L-Serine. O-Phospho-L-serine + H2O <=> L-Serine + Orthophosphate (R00582, EC 3.1.3.3). Catalysed by phosphoserine phosphatase: Desal_0115.
- L-Arogenate <=> L-Phenylalanine. L-Arogenate <=> L-Phenylalanine + H2O + CO2 (R00691, EC 4.2.1.51). Catalysed by chorismate mutase / prephenate dehydratase: Desal_3063.
- UDP-glucuronate <=> UDP-D-xylose. UDP-glucuronate <=> UDP-D-xylose + CO2 (R01384, EC 4.1.1.35). Catalysed by UDP-glucuronate decarboxylase: Desal_3777.
- Nitrite <=> Ammonia. Ammonia + 2 H2O + 6 Ferricytochrome c <=> Nitrite + 6 Ferrocytochrome c + 6 H+ (R05712, EC 1.7.2.2). Catalysed by nitrite reductase (cytochrome c-552): Nitrite reductase (cytochrome (Desal_0750); cytochrome c nitrite reductase small subunit: Desal_0751.
- UDP-N-acetyl-alpha-D-glucosamine <=> UDP-N-acetyl-D-mannosamine (R00420, EC 5.1.3.14). Catalysed by UDP-N-acetylglucosamine 2-epimerase (non-hydrolysing): Desal_3655.
- UDP-alpha-D-galactose <=> UDP-alpha-D-galactofuranose (R00505, EC 5.4.99.9). Catalysed by UDP-galactopyranose mutase: Desal_0169; UDP-galactopyranose mutase: Desal_3474.
- Hexadecanoic acid <=> Palmitoyl-CoA. ATP + Hexadecanoic acid + CoA <=> AMP + Palmitoyl-CoA + Diphosphate (R01280, EC 6.2.1.3). Catalysed by long-chain-fatty-acid---CoA ligase: Desal_0521, Desal_0743, Desal_2464.
- Ubiquinone + NADH + H+ => Ubiquinol + NAD+. Ubiquinone + NADH + H+ + 4 H+ <=> Ubiquinol + NAD+ + 4 H+ (R11945, EC 7.1.1.2). Catalysed by NADH-quinone oxidoreductase subunit C: Desal_1491; NADH-quinone oxidoreductase subunit D: Desal_1492; NADH-quinone oxidoreductase subunit H: Desal_1493; NADH-quinone oxidoreductase subunit I: Desal_1494; NADH-quinone oxidoreductase subunit J: Desal_1495; NADH-quinone oxidoreductase subunit K: Desal_1496; NADH-quinone oxidoreductase subunit M: Desal_1500; NADH-quinone oxidoreductase subunit N: Desal_1501; NAD(P)H-quinone oxidoreductase subunit 3: Desal_1489.
- D-Ribose 5-phosphate <=> 5-Phospho-alpha-D-ribose 1-diphosphate. ATP + D-Ribose 5-phosphate <=> AMP + 5-Phospho-alpha-D-ribose 1-diphosphate (R01049, EC 2.7.6.1). Catalysed by ribose-phosphate pyrophosphokinase: Desal_2925.
- 2-Oxoadipate <=> Glutaryl-CoA. 2-Oxoadipate + CoA + NAD+ <=> Glutaryl-CoA + CO2 + NADH + H+ (R01933, EC 1.2.1.-). Catalysed by dihydrolipoyl dehydrogenase: Desal_2997, Desal_3027.
- Malonyl-[acyl-carrier protein] + Hexadecanoyl-[acp] <=> 3-Oxostearoyl-[acp]. Hexadecanoyl-[acp] + Malonyl-[acyl-carrier protein] <=> 3-Oxostearoyl-[acp] + Acyl-carrier protein + CO2 (R07762, EC 2.3.1.179, 2.3.1.41). Catalysed by 3-oxoacyl-[acyl-carrier-protein] synthase I: Desal_0540; 3-oxoacyl-[acyl-carrier-protein] synthase II: Desal_0523, Desal_0538, Desal_0658.
- 3-Oxostearoyl-[acp] <=> (3R)-3-Hydroxyoctadecanoyl-[acyl-carrier protein]. 3-Oxostearoyl-[acp] + NADPH + H+ <=> (3R)-3-Hydroxyoctadecanoyl-[acyl-carrier protein] + NADP+ (R07763, EC 1.1.1.100). Catalysed by 3-oxoacyl-[acyl-carrier protein] reductase: Desal_0541, Desal_0576, Desal_0660, Desal_1839.
- (3R)-3-Hydroxyoctadecanoyl-[acyl-carrier protein] <=> (2E)-Octadecenoyl-[acp]. (3R)-3-Hydroxyoctadecanoyl-[acyl-carrier protein] <=> (2E)-Octadecenoyl-[acp] + H2O (R07764, EC 2.3.1.-, 4.2.1.-). Catalysed by 3-hydroxyacyl-[acyl-carrier-protein] dehydratase: Desal_0529, Desal_2521.
- (2E)-Octadecenoyl-[acp] <=> Octadecanoyl-[acyl-carrier protein]. (2E)-Octadecenoyl-[acp] + NADH + H+ <=> Octadecanoyl-[acyl-carrier protein] + NAD+ (R07765, EC 1.3.1.9). Catalysed by enoyl-[acyl-carrier protein] reductase I: Desal_2022.
- Retinol <=> Retinal. Retinol + NAD+ <=> Retinal + NADH + H+ (R02124, EC 1.1.1.1). Catalysed by alcohol dehydrogenase: Desal_0289, Desal_1318.
- CoA <=> Acyl-carrier protein. CoA + Apo-[acyl-carrier protein] <=> Adenosine 3',5'-bisphosphate + Acyl-carrier protein (R01625, EC 2.7.8.7). Catalysed by holo-[acyl-carrier protein] synthase: Desal_1993.
- Pantetheine 4'-phosphate <=> Dephospho-CoA. Dephospho-CoA + H2O <=> Pantetheine 4'-phosphate + AMP (R03036, EC 3.6.1.9). Catalysed by nucleoside triphosphate diphosphatase: Desal_1039.
- Propanoyl-CoA <=> Propanoyl phosphate. Propanoyl-CoA + Orthophosphate <=> Propanoyl phosphate + CoA (R00921, EC 2.3.1.8). Catalysed by phosphate acetyltransferase: Desal_0727, Desal_2570.
- Fumarate <=> L-Aspartate. L-Aspartate <=> Fumarate + Ammonia (R00490, EC 4.3.1.1). Catalysed by aspartate ammonia-lyase: Desal_1336, Desal_3071.
- L-Glutamate <=> L-Glutamine. L-Glutamine + H2O <=> L-Glutamate + Ammonia (R00256, EC 3.5.1.2, 6.3.5.5). Catalysed by carbamoyl-phosphate synthase large subunit: Desal_2171, Desal_3605, Desal_3636; carbamoyl-phosphate synthase small subunit: Desal_0978; phosphoribosylformylglycinamidine synthase subunit PurQ / glutaminase: Desal_2262.
- 2-Oxoglutarate <=> L-Glutamate. 2 L-Glutamate + NADP+ <=> L-Glutamine + 2-Oxoglutarate + NADPH + H+ (R00114, EC 1.4.1.13). Catalysed by glutamate synthase (NADPH) large chain: Desal_3279; glutamate synthase (NADPH) small chain: Desal_0908, Desal_3493.
- L-Glutamate <=> (S)-1-Pyrroline-5-carboxylate. (S)-1-Pyrroline-5-carboxylate + NAD+ + 2 H2O <=> L-Glutamate + NADH + H+ (R00707, EC 1.2.1.88). Catalysed by RHH-type transcriptional regulator, proline utilization regulon repressor / proline dehydrogenase / delta 1-pyrroline-5-carboxylate dehydrogenase: Desal_1224.
- (4R)-4-Hydroxy-2-oxoglutarate <=> L-erythro-4-Hydroxyglutamate. L-erythro-4-Hydroxyglutamate + 2-Oxoglutarate <=> (4R)-4-Hydroxy-2-oxoglutarate + L-Glutamate (R05052, EC 2.6.1.1). Catalysed by aspartate aminotransferase: Desal_3772; aspartate aminotransferase: Desal_3407.
- L-erythro-4-Hydroxyglutamate <=> L-1-Pyrroline-3-hydroxy-5-carboxylate. L-1-Pyrroline-3-hydroxy-5-carboxylate + NAD+ + 2 H2O <=> L-erythro-4-Hydroxyglutamate + NADH + H+ (R04444, EC 1.2.1.88). Catalysed by RHH-type transcriptional regulator, proline utilization regulon repressor / proline dehydrogenase / delta 1-pyrroline-5-carboxylate dehydrogenase: Desal_1224.
- L-erythro-4-Hydroxyglutamate <=> L-1-Pyrroline-3-hydroxy-5-carboxylate. L-1-Pyrroline-3-hydroxy-5-carboxylate + NADP+ + 2 H2O <=> L-erythro-4-Hydroxyglutamate + NADPH + H+ (R04445, EC 1.2.1.88). Catalysed by RHH-type transcriptional regulator, proline utilization regulon repressor / proline dehydrogenase / delta 1-pyrroline-5-carboxylate dehydrogenase: Desal_1224.
- L-erythro-4-Hydroxyglutamate <=> L-4-Hydroxyglutamate semialdehyde. L-erythro-4-Hydroxyglutamate + NADH + H+ <=> L-4-Hydroxyglutamate semialdehyde + NAD+ + H2O (R05051, EC 1.2.1.88). Catalysed by RHH-type transcriptional regulator, proline utilization regulon repressor / proline dehydrogenase / delta 1-pyrroline-5-carboxylate dehydrogenase: Desal_1224.
- (4R)-4-Hydroxy-2-oxoglutarate <=> L-erythro-4-Hydroxyglutamate. D-Aspartate + (4R)-4-Hydroxy-2-oxoglutarate <=> Oxaloacetate + L-erythro-4-Hydroxyglutamate (R05053, EC 2.6.1.21). Catalysed by D-alanine transaminase: Desal_1397.
- Glyoxylate <=> Glycolate. Glycolate + Acceptor <=> Glyoxylate + Reduced acceptor (R00476, EC 1.1.99.14). Catalysed by glycolate dehydrogenase FAD-linked subunit: Desal_0210, Desal_2572; glycolate dehydrogenase iron-sulfur subunit: Desal_0211, Desal_2571.
- Glycine <=> L-Threonine. L-Threonine <=> Glycine + Acetaldehyde (R00751, EC 4.1.2.48). Catalysed by threonine aldolase: Desal_1078.
- L-Threonine <=> L-2-Amino-3-oxobutanoic acid. L-Threonine + NAD+ <=> L-2-Amino-3-oxobutanoic acid + NADH + H+ (R01465, EC 1.1.1.103). Catalysed by threonine 3-dehydrogenase: Desal_2896.
- Ammonia <=> Hydroxylamine. Ammonia + NAD+ + H2O <=> Hydroxylamine + NADH + H+ (R00143, EC 1.7.99.1). Catalysed by hydroxylamine reductase: Desal_2849.
- L-Aspartate <=> D-Aspartate (R00491, EC 5.1.1.13). Catalysed by aspartate racemase: Desal_3172.
- Acetate <=> Acetyl-CoA. ATP + Acetate + CoA <=> ADP + Acetyl-CoA + Orthophosphate (R00229, EC 6.2.1.13). Catalysed by acetate---CoA ligase (ADP-forming): Desal_3002, Desal_3045.
- Acetate <=> Acetyl adenylate. ATP + Acetate <=> Diphosphate + Acetyl adenylate (R00316, EC 6.2.1.1). Catalysed by acetyl-CoA synthetase: Desal_0092, Desal_0152, Desal_2829, Desal_3683.
- Acetyl adenylate <=> Acetyl-CoA. Acetyl adenylate + CoA <=> AMP + Acetyl-CoA (R00236, EC 6.2.1.1). Catalysed by acetyl-CoA synthetase: Desal_0092, Desal_0152, Desal_2829, Desal_3683.
- Acetyl phosphate <=> Acetate. Acetyl phosphate + H2O <=> Acetate + Orthophosphate (R00317, EC 3.6.1.7). Catalysed by acylphosphatase: Desal_0646.
- Pyruvate <=> L-Cysteine. L-Cysteine + H2O <=> Hydrogen sulfide + Pyruvate + Ammonia (R00782, EC 4.4.1.13). Catalysed by cysteine-S-conjugate beta-lyase: Desal_0808.
- L-Cystine <=> Thiocysteine. L-Cystine + H2O <=> Pyruvate + Ammonia + Thiocysteine (R02408, EC 4.4.1.13). Catalysed by cysteine-S-conjugate beta-lyase: Desal_0808.
- L-Cysteate <=> 3-Sulfopyruvate. L-Cysteate + 2-Oxoglutarate <=> 3-Sulfopyruvate + L-Glutamate (R02433, EC 2.6.1.1). Catalysed by aspartate aminotransferase: Desal_3772; aspartate aminotransferase: Desal_3407.
- Pyruvate <=> D-Alanine. D-Alanine + 2-Oxoglutarate <=> Pyruvate + D-Glutamate (R01148, EC 2.6.1.21). Catalysed by D-alanine transaminase: Desal_1397.
- D-Alanine <=> D-Alanyl-D-alanine. ATP + 2 D-Alanine <=> ADP + Orthophosphate + D-Alanyl-D-alanine (R01150, EC 6.3.2.4). Catalysed by D-alanine-D-alanine ligase: Desal_0981.
- Pyruvate <=> D-Alanine. D-Amino acid + Pyruvate <=> 2-Oxo acid + D-Alanine (R01344, EC 2.6.1.21). Catalysed by D-alanine transaminase: Desal_1397.
- D-Cysteine <=> Pyruvate. D-Cysteine + H2O <=> Hydrogen sulfide + Ammonia + Pyruvate (R01874, EC 4.4.1.15). Catalysed by D-cysteine desulfhydrase: Desal_1391.
- 3-Sulfinylpyruvate <=> 3-Sulfino-L-alanine. 3-Sulfino-L-alanine + 2-Oxoglutarate <=> 3-Sulfinylpyruvate + L-Glutamate (R02619, EC 2.6.1.1). Catalysed by aspartate aminotransferase: Desal_3772; aspartate aminotransferase: Desal_3407.
- L-Cysteine + [Enzyme]-cysteine <=> [Enzyme]-S-sulfanylcysteine. [Enzyme]-cysteine + L-Cysteine <=> [Enzyme]-S-sulfanylcysteine + L-Alanine (R07460, EC 2.8.1.7). Catalysed by cysteine desulfurase: Desal_0135.
- 3-Sulfino-L-alanine <=> Hypotaurine. 3-Sulfino-L-alanine <=> Hypotaurine + CO2 (R02466, EC 4.1.1.15). Catalysed by glutamate decarboxylase: Desal_3551.
- Taurine <=> L-Cysteate. L-Cysteate <=> Taurine + CO2 (R01682, EC 4.1.1.15). Catalysed by glutamate decarboxylase: Desal_3551.
- Mercaptopyruvate <=> L-Cysteine. L-Cysteine + 2-Oxoglutarate <=> Mercaptopyruvate + Glutamate (R00896, EC 2.6.1.1). Catalysed by aspartate aminotransferase: Desal_3772; aspartate aminotransferase: Desal_3407.
- Methylglyoxal <=> Hydroxyacetone. Methylglyoxal + NADPH + H+ <=> Hydroxyacetone + NADP+ (R02528, EC 1.1.1.-). Catalysed by NADP-dependent alcohol dehydrogenase: Desal_2271.
- Phosphoenolpyruvate <=> Pyruvate. Nucleoside triphosphate + Pyruvate <=> NDP + Phosphoenolpyruvate (R02320, EC 2.7.1.40). Catalysed by pyruvate kinase: Desal_2530.
- Oxaloacetate <=> L-Aspartate. L-Aspartate + H2O + Oxygen <=> Oxaloacetate + Ammonia + Hydrogen peroxide (R00357, EC 1.4.3.16). Catalysed by L-aspartate oxidase: Desal_1978.
- Oxaloacetate <=> Pyruvate. Oxaloacetate + 2 Sodium cation <=> Pyruvate + CO2 + 2 Sodium cation (R12212, EC 7.2.4.2). Catalysed by carboxybiotin decarboxylase: Desal_0780.
- Glyoxylate <=> Glycolate. Glycolate + NAD+ <=> Glyoxylate + NADH + H+ (R00717, EC 1.1.1.29). Catalysed by glycerate dehydrogenase: Desal_2628.
- 2-Oxoglutarate <=> Succinyl-CoA. 2-Oxoglutarate + CoA + NAD+ <=> Succinyl-CoA + CO2 + NADH + H+ (R08549, EC 1.2.1.105). Catalysed by dihydrolipoyl dehydrogenase: Desal_2997, Desal_3027.
- D-Glutamate <=> D-Glutamine. D-Glutamine + H2O <=> D-Glutamate + Ammonia (R01579, EC 3.5.1.2). Catalysed by phosphoribosylformylglycinamidine synthase subunit PurQ / glutaminase: Desal_2262.
- 5'-Methylthioadenosine <=> 5'-S-Methyl-5'-thioinosine. 5'-Methylthioadenosine + H2O <=> 5'-S-Methyl-5'-thioinosine + Ammonia (R09660, EC 3.5.4.31). Catalysed by 5-methylthioadenosine/S-adenosylhomocysteine deaminase: Desal_1600.
- D-Phenylalanine <=> Phenylpyruvate. D-Phenylalanine + 2-Oxoglutarate <=> Phenylpyruvate + D-Glutamate (R01582, EC 2.6.1.21). Catalysed by D-alanine transaminase: Desal_1397.
- L-Phenylalanine <=> 2-Phenylacetamide. L-Phenylalanine + Oxygen <=> 2-Phenylacetamide + CO2 (R00698, EC 1.11.1.21). Catalysed by catalase-peroxidase: Desal_1269.
- (S)-4-Hydroxymandelate <=> 4-Hydroxyphenylglyoxylate. (S)-4-Hydroxymandelate + Oxygen <=> 4-Hydroxyphenylglyoxylate + Hydrogen peroxide (R06633, EC 1.1.3.46). Catalysed by 4-hydroxymandelate oxidase: Desal_1465.
- 4-Coumaryl alcohol <=> p-Hydroxyphenyl lignin (R04007, EC 1.11.1.21). Catalysed by catalase-peroxidase: Desal_1269.
- Coniferyl alcohol <=> Guaiacyl lignin (R02596, EC 1.11.1.21). Catalysed by catalase-peroxidase: Desal_1269.
- Sinapyl alcohol <=> Syringyl lignin (R03919, EC 1.11.1.21). Catalysed by catalase-peroxidase: Desal_1269.
- Itaconate <=> Itaconyl-CoA. ATP + Itaconate + CoA <=> ADP + Orthophosphate + Itaconyl-CoA (R02404, EC 6.2.1.5). Catalysed by succinyl-CoA synthetase alpha subunit: Desal_2045.
- Glycerone phosphate <=> Methylglyoxal. Glycerone phosphate <=> Methylglyoxal + Orthophosphate (R01016, EC 4.2.3.3). Catalysed by methylglyoxal synthase: Desal_0896.
- 6-Deoxy-5-ketofructose 1-phosphate <=> 2-Amino-3,7-dideoxy-D-threo-hept-6-ulosonic acid. L-Aspartate 4-semialdehyde + 6-Deoxy-5-ketofructose 1-phosphate <=> 2-Amino-3,7-dideoxy-D-threo-hept-6-ulosonic acid + Hydroxypyruvaldehyde phosphate (R08568, EC 2.2.1.10). Catalysed by fructose-bisphosphate aldolase / 2-amino-3,7-dideoxy-D-threo-hept-6-ulosonate synthase: Desal_3065.
- 2-Amino-3,7-dideoxy-D-threo-hept-6-ulosonic acid <=> 3-Dehydroquinate. 2-Amino-3,7-dideoxy-D-threo-hept-6-ulosonic acid + H2O + NAD+ <=> 3-Dehydroquinate + Ammonia + NADH + H+ (R08569, EC 1.4.1.24). Catalysed by 3-dehydroquinate synthase II: Desal_3064.
- GTP <=> GMP. GTP + H2O <=> GMP + Diphosphate (R00426, EC 3.6.1.9). Catalysed by nucleoside triphosphate diphosphatase: Desal_1039.
- GTP <=> Guanosine 3'-diphosphate 5'-triphosphate. ATP + GTP <=> AMP + Guanosine 3'-diphosphate 5'-triphosphate (R00429, EC 2.7.6.5). Catalysed by GTP diphosphokinase / guanosine-3',5'-bis(diphosphate) 3'-diphosphatase: Desal_2772.
- Guanosine 3',5'-bis(diphosphate) <=> GDP. Guanosine 3',5'-bis(diphosphate) + H2O <=> GDP + Diphosphate (R00336, EC 3.1.7.2). Catalysed by GTP diphosphokinase / guanosine-3',5'-bis(diphosphate) 3'-diphosphatase: Desal_2772.
- GDP <=> GTP. GTP + Pyruvate <=> GDP + Phosphoenolpyruvate (R00430, EC 2.7.1.40). Catalysed by pyruvate kinase: Desal_2530.
- GTP <=> 3',5'-Cyclic GMP. GTP <=> 3',5'-Cyclic GMP + Diphosphate (R00434, EC 4.6.1.1). Catalysed by adenylate cyclase: Desal_0890, Desal_0985, Desal_2859; adenylate cyclase, class 1: Desal_0704; adenylate cyclase, class 2: Desal_1828.
- Guanine <=> GMP. GMP + Diphosphate <=> Guanine + 5-Phospho-alpha-D-ribose 1-diphosphate (R01229, EC 2.4.2.22, 2.4.2.8). Catalysed by hypoxanthine phosphoribosyltransferase: Desal_3658; xanthine phosphoribosyltransferase: Desal_2452.
- Xanthine <=> Xanthosine 5'-phosphate. Xanthosine 5'-phosphate + Diphosphate <=> Xanthine + 5-Phospho-alpha-D-ribose 1-diphosphate (R02142, EC 2.4.2.22, 2.4.2.8). Catalysed by hypoxanthine phosphoribosyltransferase: Desal_3658; xanthine phosphoribosyltransferase: Desal_2452.
- Xanthosine 5'-phosphate <=> Xanthosine. Xanthosine 5'-phosphate + H2O <=> Xanthosine + Orthophosphate (R02719, EC 3.1.3.5). Catalysed by 5'/3'-nucleotidase: Desal_1912; 5'-nucleotidase / UDP-sugar diphosphatase: Desal_1728.
- Xanthosine <=> Xanthine. Xanthosine + Orthophosphate <=> Xanthine + alpha-D-Ribose 1-phosphate (R02297, EC 2.4.2.1). Catalysed by purine-nucleoside phosphorylase: Desal_2846.
- dGTP <=> dGMP. dGTP + H2O <=> dGMP + Diphosphate (R01855, EC 3.6.1.-). Catalysed by XTP/dITP diphosphohydrolase: Desal_3567.
- dGTP <=> Deoxyguanosine. dGTP + H2O <=> Deoxyguanosine + Triphosphate (R01856, EC 3.1.5.1). Catalysed by dGTPase: Desal_2456.
- Deoxyguanosine <=> dGMP. dGMP + H2O <=> Deoxyguanosine + Orthophosphate (R01968, EC 3.1.3.5). Catalysed by 5'/3'-nucleotidase: Desal_1912; 5'-nucleotidase / UDP-sugar diphosphatase: Desal_1728.
- Deoxyguanosine <=> Guanine. Deoxyguanosine + Orthophosphate <=> Guanine + 2-Deoxy-D-ribose 1-phosphate (R01969, EC 2.4.2.1). Catalysed by purine-nucleoside phosphorylase: Desal_2846.
- GTP <=> dGTP. GTP + Formate <=> dGTP + CO2 + H2O (R11633, EC 1.1.98.6). Catalysed by ribonucleoside-triphosphate reductase (formate): Desal_2955, Desal_3514.
- Tetrahydrofolate <=> 10-Formyltetrahydrofolate. 10-Formyltetrahydrofolate + H2O <=> Formate + Tetrahydrofolate (R00944, EC 3.5.1.10). Catalysed by formyltetrahydrofolate deformylase: Desal_2950.
- Folinic acid <=> 5,10-Methenyltetrahydrofolate. ATP + Folinic acid + H+ <=> ADP + Orthophosphate + 5,10-Methenyltetrahydrofolate (R02301, EC 6.3.3.2). Catalysed by 5-formyltetrahydrofolate cyclo-ligase: Desal_3715.
- Tetrahydrofolate <=> 10-Formyltetrahydrofolate. L-Methionyl-tRNA + 10-Formyltetrahydrofolate <=> Tetrahydrofolate + N-Formylmethionyl-tRNA (R03940, EC 2.1.2.9). Catalysed by methionyl-tRNA formyltransferase: Desal_0145, Desal_0590.
- Tetrahydrofolate <=> 5,10-Methenyltetrahydrofolate. 5'-Phosphoribosylglycinamide + 5,10-Methenyltetrahydrofolate + H2O <=> 5'-Phosphoribosyl-N-formylglycinamide + Tetrahydrofolate (R04326, EC 2.1.2.2). Catalysed by phosphoribosylglycinamide formyltransferase 1: Desal_0252.
- Hydrogen sulfide <=> Thiosulfate. Thiosulfate + Menaquinol <=> Sulfite + Hydrogen sulfide + Menaquinone (R10149, EC 1.8.5.5). Catalysed by thiosulfate reductase / polysulfide reductase chain A: Desal_0371.
- Adenylyl sulfate <=> P1,P4-Bis(5'-adenosyl)tetraphosphate. Adenylyl sulfate + ATP <=> Sulfate + P1,P4-Bis(5'-adenosyl)tetraphosphate (R01618, EC 2.7.7.53). Catalysed by ATP adenylyltransferase: Desal_1955.
- AMP <=> Adenine. AMP + H2O <=> Adenine + D-Ribose 5-phosphate (R00182, EC 3.2.2.4). Catalysed by pyrimidine/purine-5'-nucleotide nucleosidase: Desal_2242.
- AMP <=> Adenosine. ATP + Adenosine <=> ADP + AMP (R00185, EC 2.7.1.20). Catalysed by adenosine kinase: Desal_2501.
- Adenosine <=> Adenine. Adenosine + Orthophosphate <=> Adenine + alpha-D-Ribose 1-phosphate (R01561, EC 2.4.2.1). Catalysed by purine-nucleoside phosphorylase: Desal_2846; purine-nucleoside/S-methyl-5'-thioadenosine phosphorylase / adenosine deaminase: Desal_3714.
- AMP <=> Adenine. AMP + Diphosphate <=> Adenine + 5-Phospho-alpha-D-ribose 1-diphosphate (R00190, EC 2.4.2.7). Catalysed by adenine phosphoribosyltransferase: Desal_1602.
- P1,P4-Bis(5'-adenosyl)tetraphosphate <=> ADP. ADP + ATP <=> Orthophosphate + P1,P4-Bis(5'-adenosyl)tetraphosphate (R00126, EC 2.7.7.53). Catalysed by ATP adenylyltransferase: Desal_1955.
- ATP <=> AMP. ATP + H2O <=> AMP + Diphosphate (R00087, EC 3.6.1.9). Catalysed by nucleoside triphosphate diphosphatase: Desal_1039.
- ATP <=> 3',5'-Cyclic AMP. ATP <=> 3',5'-Cyclic AMP + Diphosphate (R00089, EC 4.6.1.1). Catalysed by adenylate cyclase: Desal_0890, Desal_0985, Desal_2859; adenylate cyclase, class 1: Desal_0704; adenylate cyclase, class 2: Desal_1828.
- dATP <=> dADP. dATP + Pyruvate <=> dADP + Phosphoenolpyruvate (R01138, EC 2.7.1.40). Catalysed by pyruvate kinase: Desal_2530.
- dADP <=> dAMP. ATP + dAMP <=> ADP + dADP (R01547, EC 2.7.4.3). Catalysed by adenylate kinase: Desal_1973.
- dAMP <=> Deoxyadenosine. dAMP + H2O <=> Deoxyadenosine + Orthophosphate (R02088, EC 3.1.3.5). Catalysed by 5'/3'-nucleotidase: Desal_1912; 5'-nucleotidase / UDP-sugar diphosphatase: Desal_1728.
- Deoxyadenosine <=> Deoxyinosine. Deoxyadenosine + H2O <=> Deoxyinosine + Ammonia (R02556, EC 3.5.4.4). Catalysed by adenosine deaminase: Desal_3039.
- Deoxyadenosine <=> Adenine. Deoxyadenosine + Orthophosphate <=> Adenine + 2-Deoxy-D-ribose 1-phosphate (R02557, EC 2.4.2.1). Catalysed by purine-nucleoside phosphorylase: Desal_2846.
- ATP <=> dATP. ATP + Formate <=> dATP + CO2 + H2O (R11634, EC 1.1.98.6). Catalysed by ribonucleoside-triphosphate reductase (formate): Desal_2955, Desal_3514.
- Sulfite <=> Hydrogen sulfide. Sulfite + 3 NADH + 3 H+ <=> Hydrogen sulfide + 3 NAD+ + 3 H2O (R10146). Catalysed by anaerobic sulfite reductase subunit C: Desal_2852.
- 1-(5'-Phosphoribosyl)-5-amino-4-imidazolecarboxamide <=> 5-Amino-4-imidazolecarboxyamide. 1-(5'-Phosphoribosyl)-5-amino-4-imidazolecarboxamide + Diphosphate <=> 5-Amino-4-imidazolecarboxyamide + 5-Phospho-alpha-D-ribose 1-diphosphate (R04378, EC 2.4.2.7). Catalysed by adenine phosphoribosyltransferase: Desal_1602.
- Hypoxanthine <=> Adenine. Adenine + H2O <=> Hypoxanthine + Ammonia (R01244, EC 3.5.4.2). Catalysed by adenine deaminase: Desal_0516.
- Hypoxanthine <=> Deoxyinosine. Deoxyinosine + Orthophosphate <=> Hypoxanthine + 2-Deoxy-D-ribose 1-phosphate (R02748, EC 2.4.2.1). Catalysed by purine-nucleoside phosphorylase: Desal_2846.
- IMP <=> Hypoxanthine. IMP + Diphosphate <=> Hypoxanthine + 5-Phospho-alpha-D-ribose 1-diphosphate (R01132, EC 2.4.2.8). Catalysed by hypoxanthine phosphoribosyltransferase: Desal_3658.
- Dimethylallyl diphosphate <=> tRNA containing 6-isopentenyladenosine. Dimethylallyl diphosphate + tRNA adenine <=> Diphosphate + tRNA containing 6-isopentenyladenosine (R01122, EC 2.5.1.75). Catalysed by tRNA dimethylallyltransferase: Desal_2410.
- D-Fructose <=> D-Fructose 6-phosphate. ATP + D-Fructose <=> ADP + D-Fructose 6-phosphate (R00760, EC 2.7.1.4). Catalysed by fructokinase: Desal_0500.
- D-Fructose 1-phosphate <=> Glycerone phosphate. D-Fructose 1-phosphate <=> Glycerone phosphate + D-Glyceraldehyde (R02568, EC 4.1.2.13). Catalysed by fructose-bisphosphate aldolase, class II: Desal_1911; fructose-bisphosphate aldolase, class I: Desal_3250; fructose-bisphosphate aldolase / 2-amino-3,7-dideoxy-D-threo-hept-6-ulosonate synthase: Desal_3065.
- D-Mannose <=> D-Mannose 6-phosphate. Protein N(pi)-phospho-L-histidine + D-Mannose <=> Protein histidine + D-Mannose 6-phosphate (R02630, EC 2.7.1.191). Catalysed by mannose PTS system EIIA component: Desal_2251; mannose PTS system EIIC component: Desal_2249.
- alpha-D-Glucose <=> beta-D-Glucose (R01602, EC 5.1.3.3). Catalysed by aldose 1-epimerase: Desal_0505.
- beta-D-Glucose <=> beta-D-Glucose 6-phosphate. ATP + beta-D-Glucose <=> ADP + beta-D-Glucose 6-phosphate (R01600, EC 2.7.1.2). Catalysed by glucokinase: Desal_2459.
- CTP <=> CMP. CTP + H2O <=> CMP + Diphosphate (R00515, EC 3.6.1.9, 3.6.1.-). Catalysed by nucleoside triphosphate diphosphatase: Desal_1039; nucleoside triphosphate pyrophosphatase: Desal_2463.
- CMP <=> Cytosine. CMP + H2O <=> Cytosine + D-Ribose 5-phosphate (R00510, EC 3.2.2.10). Catalysed by pyrimidine/purine-5'-nucleotide nucleosidase: Desal_2242.
- CMP <=> Cytidine. CMP + H2O <=> Cytidine + Orthophosphate (R00511, EC 3.1.3.5). Catalysed by 5'/3'-nucleotidase: Desal_1912; 5'-nucleotidase / UDP-sugar diphosphatase: Desal_1728.
- Uracil <=> Cytosine. Cytosine + H2O <=> Uracil + Ammonia (R00974, EC 3.5.4.1). Catalysed by cytosine/creatinine deaminase: Desal_3169.
- CDP <=> CMP. ATP + CMP <=> ADP + CDP (R00512, EC 2.7.4.25). Catalysed by CMP/dCMP kinase: Desal_0177.
- dUDP <=> dUMP. ATP + dUMP <=> ADP + dUDP (R02098, EC 2.7.4.9). Catalysed by dTMP kinase: Desal_1914.
- dUMP <=> dCMP. dCMP + H2O <=> dUMP + Ammonia (R01663, EC 3.5.4.12). Catalysed by dCMP deaminase: Desal_0656.
- dUTP <=> UTP. UTP + Formate <=> dUTP + CO2 + H2O (R11635, EC 1.1.98.6). Catalysed by ribonucleoside-triphosphate reductase (formate): Desal_2955, Desal_3514.
- CTP <=> dCTP. CTP + Formate <=> dCTP + CO2 + H2O (R11636, EC 1.1.98.6). Catalysed by ribonucleoside-triphosphate reductase (formate): Desal_2955, Desal_3514.
- L-Lysine <=> (3S)-3,6-Diaminohexanoate (R00461, EC 5.4.3.2). Catalysed by lysine 2,3-aminomutase: Desal_2912, Desal_3316.
- Glutaconyl-1-CoA <=> Crotonoyl-CoA. Glutaconyl-1-CoA <=> Crotonoyl-CoA + CO2 (R03028, EC 1.3.8.6, 7.2.4.5). Catalysed by carboxybiotin decarboxylase: Desal_0780.
- D-Lysine <=> 6-Amino-2-oxohexanoate. D-Lysine + 2-Oxo acid <=> 6-Amino-2-oxohexanoate + D-Amino acid (R02851, EC 2.6.1.21). Catalysed by D-alanine transaminase: Desal_1397.
- L-Serine <=> Dehydroalanine. L-Serine <=> Dehydroalanine + H2O (R00590, EC 4.3.1.17). Catalysed by L-serine dehydratase: Desal_0783, Desal_2312.
- L-Serine <=> 5,10-Methylenetetrahydromethanopterin. L-Serine + 5,6,7,8-Tetrahydromethanopterin <=> 5,10-Methylenetetrahydromethanopterin + Glycine + H2O (R09099, EC 2.1.2.1). Catalysed by glycine hydroxymethyltransferase: Desal_0657, Desal_1305.
- Chitobiose <=> N-Acetyl-D-glucosamine. Chitobiose + H2O <=> 2 N-Acetyl-D-glucosamine (R00022, EC 3.2.1.52). Catalysed by beta-N-acetylhexosaminidase: Desal_1089.
- Hydroxyproline <=> L-1-Pyrroline-3-hydroxy-5-carboxylate. Hydroxyproline + NAD+ <=> L-1-Pyrroline-3-hydroxy-5-carboxylate + NADH + H+ (R03291, EC 1.5.1.2). Catalysed by pyrroline-5-carboxylate reductase: Desal_1615.
- Hydroxyproline <=> L-1-Pyrroline-3-hydroxy-5-carboxylate. Hydroxyproline + NADP+ <=> L-1-Pyrroline-3-hydroxy-5-carboxylate + NADPH + H+ (R03293, EC 1.5.1.2). Catalysed by pyrroline-5-carboxylate reductase: Desal_1615.
- alpha-D-Ribose 1-phosphate <=> D-Ribose 5-phosphate (R01057, EC 5.4.2.2). Catalysed by phosphoglucomutase: Desal_1293; phosphomannomutase / phosphoglucomutase: Desal_0173.
- UMP <=> UTP. UTP + H2O <=> UMP + Diphosphate (R00662, EC 3.6.1.9, 3.6.1.-). Catalysed by nucleoside triphosphate diphosphatase: Desal_1039; nucleoside triphosphate pyrophosphatase: Desal_2463.
- UMP <=> Uridine. UMP + H2O <=> Uridine + Orthophosphate (R00963, EC 3.1.3.5). Catalysed by 5'/3'-nucleotidase: Desal_1912; 5'-nucleotidase / UDP-sugar diphosphatase: Desal_1728.
- UMP <=> Uracil. UMP + Diphosphate <=> Uracil + 5-Phospho-alpha-D-ribose 1-diphosphate (R00966, EC 2.4.2.9). Catalysed by uracil phosphoribosyltransferase: Desal_1577; pyrimidine operon attenuation protein / uracil phosphoribosyltransferase: Desal_0635.
- UMP <=> Uracil. UMP + H2O <=> Uracil + D-Ribose 5-phosphate (R12955, EC 3.2.2.10). Catalysed by pyrimidine/purine-5'-nucleotide nucleosidase: Desal_2242.
- Thiamin diphosphate <=> Thiamin monophosphate. Thiamin diphosphate + H2O <=> Thiamin monophosphate + Orthophosphate (R00615, EC 3.6.1.-). Catalysed by ribosome biogenesis GTPase / thiamine phosphate phosphatase: Desal_2317.
- Thiamin diphosphate <=> Thiamin triphosphate. Thiamin diphosphate + ADP <=> Thiamin triphosphate + AMP (R11319, EC 2.7.4.3). Catalysed by adenylate kinase: Desal_1973.
- Inositol 1-phosphate <=> myo-Inositol. Inositol 1-phosphate + H2O <=> myo-Inositol + Orthophosphate (R01185, EC 3.1.3.25). Catalysed by myo-inositol-1(or 4)-monophosphatase: Desal_1932.
- 2-Polyprenyl-6-methoxy-1,4-benzoquinone <=> 2-Polyprenyl-3-methyl-6-methoxy-1,4-benzoquinone. 2-Polyprenyl-6-methoxy-1,4-benzoquinone + S-Adenosyl-L-methionine <=> 2-Polyprenyl-3-methyl-6-methoxy-1,4-benzoquinone + S-Adenosyl-L-homocysteine (R08774). Catalysed by demethylmenaquinone methyltransferase / 2-methoxy-6-polyprenyl-1,4-benzoquinol methylase: Desal_0759.
- Links Ubiquinol and Ubiquinone. 2 Ubiquinol + Oxygen + 4 H+ <=> 2 Ubiquinone + 2 H2O + 4 H+ (R11325, EC 7.1.1.7). Catalysed by cytochrome bd ubiquinol oxidase subunit I: Desal_0083; cytochrome bd ubiquinol oxidase subunit II: Desal_0082.
- L-Aspartate 4-semialdehyde <=> L-Homocysteine. Hydrogen sulfide + L-Aspartate 4-semialdehyde + 2 Reduced ferredoxin + 2 H+ <=> L-Homocysteine + H2O + 2 Oxidized ferredoxin (R12505, EC 2.8.1.16). Catalysed by L-aspartate semialdehyde sulfurtransferase: Desal_3782; L-aspartate semialdehyde sulfurtransferase ferredoxin: Desal_2009.
- meso-2,6-Diaminoheptanedioate <=> UDP-N-acetylmuramoyl-L-alanyl-gamma-D-glutamyl-meso-2,6-diaminopimelate. ATP + UDP-N-acetylmuramoyl-L-alanyl-D-glutamate + meso-2,6-Diaminoheptanedioate <=> ADP + Orthophosphate + UDP-N-acetylmuramoyl-L-alanyl-gamma-D-glutamyl-meso-2,6-diaminopimelate (R02788, EC 6.3.2.13). Catalysed by UDP-N-acetylmuramoyl-L-alanyl-D-glutamate--2,6-diaminopimelate ligase: Desal_0696.
- UDP-N-acetylmuramoyl-L-alanyl-gamma-D-glutamyl-meso-2,6-diaminopimelate <=> UDP-N-acetylmuramoyl-L-alanyl-D-glutamyl-6-carboxy-L-lysyl-D-alanyl-D-alanine. ATP + UDP-N-acetylmuramoyl-L-alanyl-gamma-D-glutamyl-meso-2,6-diaminopimelate + D-Alanyl-D-alanine <=> ADP + Orthophosphate + UDP-N-acetylmuramoyl-L-alanyl-D-glutamyl-6-carboxy-L-lysyl-D-alanyl-D-alanine (R04617, EC 6.3.2.10). Catalysed by UDP-N-acetylmuramoyl-tripeptide--D-alanyl-D-alanine ligase: Desal_0695.
- UDP-N-acetylmuramoyl-L-alanyl-D-glutamyl-6-carboxy-L-lysyl-D-alanyl-D-alanine <=> Undecaprenyl-diphospho-N-acetylmuramoyl-L-alanyl-D-glutamyl-meso-2,6-diaminopimeloyl-D-alanyl-D-alanine. UDP-N-acetylmuramoyl-L-alanyl-D-glutamyl-6-carboxy-L-lysyl-D-alanyl-D-alanine + di-trans,poly-cis-Undecaprenyl phosphate <=> UMP + Undecaprenyl-diphospho-N-acetylmuramoyl-L-alanyl-D-glutamyl-meso-2,6-diaminopimeloyl-D-alanyl-D-alanine (R05630, EC 2.7.8.13). Catalysed by phospho-N-acetylmuramoyl-pentapeptide-transferase: Desal_0694.
- Undecaprenyl-diphospho-N-acetylmuramoyl-L-alanyl-D-glutamyl-meso-2,6-diaminopimeloyl-D-alanyl-D-alanine <=> Undecaprenyl-diphospho-N-acetylmuramoyl-(N-acetylglucosamine)-L-alanyl-D-glutamyl-meso-2,6-diaminopimeloyl-D-alanyl-D-alanine. Undecaprenyl-diphospho-N-acetylmuramoyl-L-alanyl-D-glutamyl-meso-2,6-diaminopimeloyl-D-alanyl-D-alanine + UDP-N-acetyl-alpha-D-glucosamine <=> Undecaprenyl-diphospho-N-acetylmuramoyl-(N-acetylglucosamine)-L-alanyl-D-glutamyl-meso-2,6-diaminopimeloyl-D-alanyl-D-alanine + UDP (R05032, EC 2.4.1.227). Catalysed by UDP-N-acetylglucosamine--N-acetylmuramyl-(pentapeptide) pyrophosphoryl-undecaprenol N-acetylglucosamine transferase: Desal_0691.
